Pathway: Nitrogen cycle - Vibrio ziniensis
KEGG pathway vzi01310
Organism: Vibrio ziniensis (Prokaryotes > Bacteria > other Gammaproteobacteria > Vibrio)
The steps and any description are KEGG's general ones. This genome's genes are matched to them by orthology.
Only part of this genome's gene assignments is listed here.
Class: Pathway map

Dissimilatory nitrate reduction, nitrate => ammonia (module M00530, complete in this genome)
Step 1: Nitrate => Nitrite. Nitrite + Acceptor + H2O <=> Nitrate + Reduced acceptor (R00798, EC 1.7.99.-). Catalysed by nitrate reductase (cytochrome): napA (G5S32_20910); nitrate reductase (cytochrome), electron transfer subunit: G5S32_20915. Alternatively: 2 Ferrocytochrome + Nitrate <=> 2 Ferricytochrome + Nitrite + H2O (R03071, EC 1.9.6.1). Catalysed by nitrate reductase (cytochrome): napA.
Step 2: Nitrite => Ammonia. Ammonia + 3 NAD+ + 2 H2O <=> Nitrite + 3 NADH + 3 H+ (R00787, EC 1.7.1.15). Catalysed by nitrite reductase (NADH) large subunit: G5S32_21360; nitrite reductase (NADH) small subunit: nirD (G5S32_09125), nirD (G5S32_21355).

Further reactions
* Nitrogen => Ammonia. 16 ATP + Nitrogen + 8 Reduced ferredoxin + 8 H+ + 16 H2O <=> 16 Orthophosphate + 16 ADP + 8 Oxidized ferredoxin + 2 Ammonia + Hydrogen (R05185, EC 1.18.6.1). Catalysed by nitrogenase molybdenum-iron protein alpha chain: nifD (G5S32_17040); nitrogenase iron protein NifH: nifH (G5S32_17035); nitrogenase molybdenum-iron protein beta chain: nifK (G5S32_17045).

Modules complete in this genome
* Dissimilatory nitrate reduction, nitrate => ammonia (M00530)
* Nitrogen fixation, nitrogen => ammonia (M00175)
